Metabolic pathways - Xiphophorus hellerii (green swordtail) (part 12 of 14)
KEGG pathway xhe01100
Organism: Xiphophorus hellerii (green swordtail) (Eukaryotes > Animals > Fishes > other Teleostei)
Projected from a reference pathway through KEGG orthologs, so not all of it need apply to this organism.

Further reactions
- GA2 <=> Asialo-GM1. UDP-D-galactose + GA2 <=> UDP + Asialo-GM1 (R05956, EC 2.4.1.62). Catalysed by ganglioside galactosyltransferase: b3galt4.
- Asialo-GM1 <=> GM1b. CMP-N-acetylneuraminate + Asialo-GM1 <=> CMP + GM1b (R05957, EC 2.4.3.2). Catalysed by beta-galactoside alpha-2,3-sialyltransferase (sialyltransferase 4A): 116731335; beta-galactoside alpha-2,3-sialyltransferase (sialyltransferase 4B): st3gal2.
- GM1b <=> GD1c. CMP-N-acetylneuraminate + GM1b <=> CMP + GD1c (R05958). Catalysed by alpha-N-acetyl-neuraminate alpha-2,8-sialyltransferase (sialyltransferase 8E): st8sia5.
- Lactosylceramide <=> Lactosylceramide sulfate. 3'-Phosphoadenylyl sulfate + Lactosylceramide <=> Adenosine 3',5'-bisphosphate + Lactosylceramide sulfate (R12960, EC 2.8.2.11). Catalysed by galactosylceramide sulfotransferase: gal3st1b, gal3st1a.
- Lactosylceramide sulfate <=> Gangliotriaosylceramide-II3 sulfate. UDP-N-acetyl-D-galactosamine + Lactosylceramide sulfate <=> UDP + Gangliotriaosylceramide-II3 sulfate (R12962, EC 2.4.1.92). Catalysed by (N-Acetylneuraminyl)-galactosylglucosylceramide N-acetylgalactosaminyltransferase: b4galnt1b, 116710989, b4galnt1a.
- Lactosylceramide sulfate <=> Gangliotriaosylceramide-II3 sulfate. Gangliotriaosylceramide-II3 sulfate + H2O <=> Lactosylceramide sulfate + N-Acetyl-D-galactosamine (R12963, EC 3.2.1.52). Catalysed by hexosaminidase: hexa, hexb.
- Lactosylceramide <=> Lactosylceramide sulfate. Lactosylceramide sulfate + H2O <=> Lactosylceramide + Sulfate (R12961, EC 3.1.6.8). Catalysed by arylsulfatase A: arsa.
- Glutathione <=> Cys-Gly. Glutathione + H2O <=> Cys-Gly + L-Glutamate (R00494, EC 3.4.19.13). Catalysed by gamma-glutamyltranspeptidase / glutathione hydrolase: ggt7 (116728068); gamma-glutamyltranspeptidase / glutathione hydrolase / leukotriene-C4 hydrolase: ggt1b (116724161), ggt5b (116724162), ggt1a (116730116), 116730268, 116730269, 116730270.
- Cys-Gly <=> Glycine + L-Cysteine. Cys-Gly + H2O <=> L-Cysteine + Glycine (R00899, EC 3.4.11.1, 3.4.11.2). Catalysed by leucyl aminopeptidase: 116729507; aminopeptidase N: anpep (116711890), 116711896, 116718560, 116719163, anpeplb (116735285); cytosol aminopeptidase: lap3 (116720480).
- Glutathione <=> (5-L-Glutamyl)-L-amino acid. Glutathione + L-Amino acid <=> Cys-Gly + (5-L-Glutamyl)-L-amino acid (R01262, EC 2.3.2.2). Catalysed by gamma-glutamyltranspeptidase / glutathione hydrolase: ggt7; gamma-glutamyltranspeptidase / glutathione hydrolase / leukotriene-C4 hydrolase: ggt1b, ggt5b, ggt1a, 116730268, 116730269, 116730270.
- (5-L-Glutamyl)-L-amino acid <=> 5-Oxoproline. (5-L-Glutamyl)-L-amino acid <=> 5-Oxoproline + L-Amino acid (R03749, EC 4.3.2.9). Catalysed by gamma-glutamylcyclotransferase: ggctb, ggcta.
- Glutathione <=> R-S-Glutathione. RX + Glutathione <=> Halide + R-S-Glutathione (R03522, EC 2.5.1.18). Catalysed by glutathione S-transferase: mgst1.2 (116708404), mgst3b (116709518), 116709634, 116713080, 116713082, 116713218, 116714508, 116714509, mgst2 (116714751), mgst3a (116721508), gstt1b (116722998), 116726209, 116726240, 116729288, gstt2 (116730252), 116731573, 116731574, 116731575, 116731576, 116731577, 116731578; glutathione S-transferase kappa 1: gstk1 (116717859); glutathione transferase: lancl1 (116715760).
- R-S-Glutathione <=> R-S-Cysteinylglycine. R-S-Glutathione + H2O <=> R-S-Cysteinylglycine + L-Glutamate (R03916, EC 2.3.2.2). Catalysed by gamma-glutamyltranspeptidase / glutathione hydrolase: ggt7; gamma-glutamyltranspeptidase / glutathione hydrolase / leukotriene-C4 hydrolase: ggt1b, ggt5b, ggt1a, 116730268, 116730269, 116730270.
- R-S-Cysteinylglycine <=> S-Substituted L-cysteine. R-S-Cysteinylglycine + H2O <=> S-Substituted L-cysteine + Glycine (R04951, EC 3.4.11.1, 3.4.11.2). Catalysed by leucyl aminopeptidase: 116729507; aminopeptidase N: anpep, 116711896, 116718560, 116719163, anpeplb; cytosol aminopeptidase: lap3.
- S-Substituted L-cysteine <=> S-Substituted N-acetyl-L-cysteine. Acetyl-CoA + S-Substituted L-cysteine <=> CoA + S-Substituted N-acetyl-L-cysteine (R04950, EC 2.3.1.80). Catalysed by N-acetyltransferase 8: 116708613, 116708614, 116719670.
- Glutathione disulfide <=> Glutathione. 2 Glutathione + NADP+ <=> Glutathione disulfide + NADPH + H+ (R00115, EC 1.8.1.7). Catalysed by glutathione reductase (NADPH): gsr (116714398).
- Glutathione <=> 5-Oxoproline + Cys-Gly. Glutathione <=> Cys-Gly + 5-Oxoproline (R11861, EC 4.3.2.7). Catalysed by glutathione-specific gamma-glutamylcyclotransferase: 116708553, chac2 (116727589), chac1 (116734379).
- Glutathione disulfide <=> Glutathione. Hydrogen peroxide + 2 Glutathione <=> Glutathione disulfide + 2 H2O (R00274, EC 1.11.1.9). Catalysed by glutathione peroxidase: gpx2 (116708416), gpx1a (116709702), gpx1b (116710212), gpx3 (116714560), gpx7 (116725180), gpx8 (116729332).
- Glutathione disulfide <=> Glutathione. Insulin + 2 Glutathione <=> Reduced insulin + Glutathione disulfide (R02824, EC 1.8.4.2). Catalysed by protein-disulfide reductase (glutathione): txndc12 (116721329).
- Glutathione disulfide <=> Glutathione. Lipid hydroperoxide + 2 Glutathione <=> Lipid + Glutathione disulfide + 2 H2O (R03167, EC 1.11.1.12). Catalysed by phospholipid-hydroperoxide glutathione peroxidase: 116722172, gpx4a (116725535).
- Glutathione disulfide <=> Glutathione. Protein dithiol + Glutathione disulfide <=> Protein disulfide + 2 Glutathione (R03915, EC 1.8.4.2). Catalysed by protein-disulfide reductase (glutathione): txndc12.
- Glutathione disulfide <=> Glutathione. 2 Glutathione + ROOH <=> Glutathione disulfide + H2O + ROH (R12578, EC 1.11.1.27). Catalysed by peroxiredoxin 6: 116721152, prdx6.
- Lc4Cer <=> 3'-isoLM1. CMP-N-acetylneuraminate + Lc4Cer <=> CMP + 3'-isoLM1 (R06153, EC 2.4.3.6). Catalysed by N-acetyllactosaminide alpha-2,3-sialyltransferase (sialyltransferase 6): st3gal3b (116721495); beta-galactoside alpha-2,3-sialyltransferase (sialyltransferase 4C): st3gal4 (116707904).
- Paragloboside <=> nLc5Cer. UDP-N-acetyl-D-glucosamine + Paragloboside <=> UDP + nLc5Cer (R05975, EC 2.4.1.149). Catalysed by beta-1,3-N-acetylglucosaminyltransferase 3: 116725213.
- nLc5Cer <=> nLc6Cer. UDP-D-galactose + nLc5Cer <=> UDP + nLc6Cer (R06033, EC 2.4.1.-). Catalysed by beta-1,4-galactosyltransferase 1: 116712151, 116712154, 116712173, 116712176, 116712231, 116712342, b4galt1l; beta-1,4-galactosyltransferase 3: b4galt3; beta-1,4-galactosyltransferase 4: b4galt4.
- IV2Fuc-nLc4Cer <=> III3,IV2Fuc-nLc4Cer. GDP-L-fucose + IV2Fuc-nLc4Cer <=> GDP + III3,IV2Fuc-nLc4Cer (R06095, EC 2.4.1.152, 2.4.1.-). Catalysed by 4-galactosyl-N-acetylglucosaminide 3-alpha-L-fucosyltransferase: fut9a (116708987); galactoside alpha-1,3-fucosyltransferase 4: 116707839.
- Paragloboside <=> III3Fuc-nLc4Cer. GDP-L-fucose + Paragloboside <=> GDP + III3Fuc-nLc4Cer (R06025, EC 2.4.1.152, 2.4.1.-). Catalysed by 4-galactosyl-N-acetylglucosaminide 3-alpha-L-fucosyltransferase: fut9a; galactoside alpha-1,3-fucosyltransferase 4: 116707839.
- Dolichyl diphosphate <=> Dolichyl phosphate. Dolichyl diphosphate + H2O <=> Dolichyl phosphate + Orthophosphate (R01004, EC 3.6.1.43). Catalysed by dolichyldiphosphatase: dolpp1 (116724381).
- Peptide <=> L-Proline. Peptide + H2O <=> L-Proline + Peptide (R00135, EC 3.4.11.5). Catalysed by cytosol aminopeptidase: lap3.
- Pyridoxal <=> Pyridoxal phosphate. Pyridoxal phosphate + H2O <=> Pyridoxal + Orthophosphate (R00173, EC 3.1.3.74). Catalysed by pyridoxal phosphatase: pdxp; pyridoxal phosphate phosphatase PHOSPHO2: phospho2.
- P1,P3-Bis(5'-adenosyl) triphosphate <=> ADP. P1,P3-Bis(5'-adenosyl) triphosphate + H2O <=> ADP + AMP (R00187, EC 3.6.1.29). Catalysed by ectonucleotide pyrophosphatase/phosphodiesterase family member 4: enpp4 (116715587).
- 4-Hydroxy-2-oxoglutarate <=> Glyoxylate. 4-Hydroxy-2-oxoglutarate <=> Pyruvate + Glyoxylate (R00470, EC 4.1.3.16). Catalysed by 4-hydroxy-2-oxoglutarate aldolase: hoga1.
- L-Asparagine <=> L-Aspartate. L-Asparagine + H2O <=> L-Aspartate + Ammonia (R00485, EC 3.5.1.1). Catalysed by L-asparaginase / beta-aspartyl-peptidase: 116713339.
- L-Asparagine <=> L-Aspartate. ATP + L-Aspartate + L-Glutamine + H2O <=> AMP + Diphosphate + L-Asparagine + L-Glutamate (R00578, EC 6.3.5.4). Catalysed by asparagine synthase (glutamine-hydrolysing): asns (116731519).
- ITP <=> IDP. ITP + H2O <=> IDP + Orthophosphate (R00719, EC 3.6.1.5). Catalysed by apyrase: entpd3, entpd1.
- IDP <=> IMP. IDP + H2O <=> IMP + Orthophosphate (R00961, EC 3.6.1.5, 3.6.1.6, 3.6.1.64). Catalysed by apyrase: entpd3, entpd1; ectonucleoside triphosphate diphosphohydrolase 5/6: entpd5a, entpd6, entpd5b; soluble calcium-activated nucleotidase 1: cant1b, cant1a; ectonucleoside triphosphate diphosphohydrolase 4: entpd4; U8 snoRNA-decapping enzyme: 116720536.
- ITP <=> IMP. ITP + H2O <=> IMP + Diphosphate (R00720, EC 3.6.1.66). Catalysed by XTP/dITP diphosphohydrolase: itpa.
- ITP <=> IDP. ATP + IDP <=> ADP + ITP (R00722, EC 2.7.4.6). Catalysed by nucleoside-diphosphate kinase: nme7, 116727470, nme6, nme4, 116735775, nme3; adenylate/nucleoside-diphosphate kinase: ak9.
- Ethanol <=> Acetaldehyde. Ethanol + NADP+ <=> Acetaldehyde + NADPH + H+ (R00746, EC 1.1.1.2). Catalysed by alcohol dehydrogenase (NADP+): akr1a1b, akr1a1a.
- Ethanol <=> Acetaldehyde. Ethanol + NAD+ <=> Acetaldehyde + NADH + H+ (R00754, EC 1.1.1.1). Catalysed by S-(hydroxymethyl)glutathione dehydrogenase / alcohol dehydrogenase: 116709604, 116709607, 116709608, 116709609, 116709611, 116714318, 116714319.
- D-Sorbitol <=> D-Fructose. D-Sorbitol + NAD+ <=> D-Fructose + NADH + H+ (R00875, EC 1.1.1.14). Catalysed by L-iditol 2-dehydrogenase: sord.
- P1,P4-Bis(5'-uridyl) tetraphosphate <=> UTP. P1,P4-Bis(5'-uridyl) tetraphosphate + H2O <=> UTP + UMP (R00969, EC 3.6.1.17). Catalysed by bis(5'-nucleosidyl)-tetraphosphatase: nudt2.
- Dolichyl phosphate D-mannose <=> GDP-mannose + Dolichyl phosphate. GDP-mannose + Dolichyl phosphate <=> GDP + Dolichyl phosphate D-mannose (R01009, EC 2.4.1.83). Catalysed by dolichol-phosphate mannosyltransferase: dpm1 (116723871); dolichol phosphate-mannose biosynthesis regulatory protein: dpm2; dolichol-phosphate mannosyltransferase subunit 3: dpm3 (116731790).
- D-Ribose <=> D-Ribose 5-phosphate. ATP + D-Ribose <=> ADP + D-Ribose 5-phosphate (R01051, EC 2.7.1.15). Catalysed by ribokinase: rbks (116709263).
- ADP-ribose <=> D-Ribose 5-phosphate. ADP-ribose + H2O <=> AMP + D-Ribose 5-phosphate (R01054, EC 3.6.1.13, 3.6.1.53). Catalysed by manganese-dependent ADP-ribose/CDP-alcohol diphosphatase: adprm (116726664); ADP-ribose diphosphatase / 8-oxo-dGDP phosphatase / ADP-D-ribose pyrophosphorylase: nudt5 (116736820); ADP-ribose diphosphatase: nudt9 (116735686).
- Histamine <=> L-Histidine. L-Histidine <=> Histamine + CO2 (R01167, EC 4.1.1.22). Catalysed by histidine decarboxylase: hdc (116718913).
- P1,P4-Bis(5'-guanosyl) tetraphosphate <=> GTP. P1,P4-Bis(5'-guanosyl) tetraphosphate + H2O <=> GTP + GMP (R01232, EC 3.6.1.17). Catalysed by bis(5'-nucleosidyl)-tetraphosphatase: nudt2.
- 2-Oxosuccinamate <=> Oxaloacetate. 2-Oxosuccinamate + H2O <=> Oxaloacetate + Ammonia (R00348, EC 3.5.1.3). Catalysed by omega-amidase: nit2.
- Acyl-[acyl-carrier protein] <=> trans-2,3-Dehydroacyl-[acyl-carrier protein]. Acyl-[acyl-carrier protein] + NADP+ <=> trans-2,3-Dehydroacyl-[acyl-carrier protein] + NADPH + H+ (R01404, EC 1.3.1.-). Catalysed by fatty acid synthase, animal type: fasn; mitochondrial enoyl-[acyl-carrier protein] reductase / trans-2-enoyl-CoA reductase: mecr.
- D-Xylose <=> D-Xylonolactone. D-Xylose + NADP+ <=> D-Xylonolactone + NADPH + H+ (R01430, EC 1.1.1.179). Catalysed by dihydrodiol dehydrogenase / D-xylose 1-dehydrogenase (NADP): 116718058, 116718060, 116718061, 116718062.
- D-Xylose <=> Xylitol. Xylitol + NADP+ <=> D-Xylose + NADPH + H+ (R01431, EC 1.1.1.21). Catalysed by aldehyde reductase: 116736941.
- Cob(I)alamin <=> Cobamide coenzyme. ATP + Cob(I)alamin <=> Triphosphate + Cobamide coenzyme (R01492, EC 2.5.1.17). Catalysed by cob(I)alamin adenosyltransferase: mmab.
- Deoxycytidine <=> dCMP. dCMP + H2O <=> Deoxycytidine + Orthophosphate (R01664, EC 3.1.3.5, 3.1.3.89). Catalysed by 5'-nucleotidase: 116707950, 116709452, nt5c2a, nt5c2b, nt5c2l1, nt5m, nt5c1aa, nt5c1bb; 5'-deoxynucleotidase: hddc2; 5'-nucleotidase: nt5e.
- Deoxycytidine <=> dCMP. ATP + Deoxycytidine <=> ADP + dCMP (R01666, EC 2.7.1.74). Catalysed by deoxycitidine/deoxyadenosine/deoxyguanosine kinase: dck, 116728625.
- Pyridoxal <=> 4-Pyridoxate. Pyridoxal + Oxygen + H2O <=> 4-Pyridoxate + Hydrogen peroxide (R01709, EC 1.2.3.1). Catalysed by aldehyde oxidase: aox6.
- Pyridoxal <=> Pyridoxamine. Pyridoxamine + H2O + Oxygen <=> Pyridoxal + Ammonia + Hydrogen peroxide (R01710, EC 1.4.3.5). Catalysed by pyridoxamine 5'-phosphate oxidase: pnpo.
- Pyridoxal <=> Pyridoxine. Pyridoxine + Oxygen <=> Pyridoxal + Hydrogen peroxide (R01711, EC 1.4.3.5). Catalysed by pyridoxamine 5'-phosphate oxidase: pnpo.
- (R)-S-Lactoylglutathione <=> (R)-Lactate. (R)-S-Lactoylglutathione + H2O <=> Glutathione + (R)-Lactate (R01736, EC 3.1.2.6). Catalysed by hydroxyacylglutathione hydrolase: 116735368.
- D-Sorbitol <=> alpha-D-Glucose. D-Sorbitol + NADP+ <=> alpha-D-Glucose + NADPH + H+ (R01787, EC 1.1.1.21). Catalysed by aldehyde reductase: 116736941.
- Sedoheptulose <=> Sedoheptulose 7-phosphate. ATP + Sedoheptulose <=> ADP + Sedoheptulose 7-phosphate (R01844, EC 2.7.1.14). Catalysed by sedoheptulokinase: shpk (116728675).
- D-Glucosamine <=> D-Glucosamine 6-phosphate. ATP + D-Glucosamine <=> ADP + D-Glucosamine 6-phosphate (R01961, EC 2.7.1.1). Catalysed by hexokinase: 116718417, 116718418, 116720227, 116727861, hk2.
- Histamine <=> Imidazole-4-acetaldehyde. Histamine + Oxygen + H2O <=> Imidazole-4-acetaldehyde + Ammonia + Hydrogen peroxide (R02150, EC 1.4.3.22). Catalysed by diamine oxidase: aoc1.
- Imidazole-4-acetaldehyde <=> Imidazole-4-acetate. Imidazole-4-acetaldehyde + NAD+ + H2O <=> Imidazole-4-acetate + NADH + H+ (R04065, EC 1.2.1.3). Catalysed by aldehyde dehydrogenase (NAD+): 116708208, 116708209, 116717076, aldh3a2b, aldh16a1; aldehyde dehydrogenase family 9 member A1: aldh9a1b, aldh9a1a.1; aldehyde dehydrogenase family 7 member A1: aldh7a1.
- Histamine <=> N-Methylhistamine. S-Adenosyl-L-methionine + Histamine <=> S-Adenosyl-L-homocysteine + N-Methylhistamine (R02155, EC 2.1.1.8). Catalysed by histamine N-methyltransferase: 116723633.
- N-Methylhistamine <=> Methylimidazole acetaldehyde. N-Methylhistamine + H2O + Oxygen <=> Methylimidazole acetaldehyde + Ammonia + Hydrogen peroxide (R04674, EC 1.4.3.22, 1.4.3.4). Catalysed by monoamine oxidase: maoa, 116724916; diamine oxidase: aoc1.
- Methylimidazole acetaldehyde <=> Methylimidazoleacetic acid. Methylimidazole acetaldehyde + NAD+ + H2O <=> Methylimidazoleacetic acid + NADH + H+ (R04996, EC 1.2.1.5). Catalysed by aldehyde dehydrogenase (NAD(P)+): aldh3b4, aldh3b1.
- 5alpha-Pregnane-3,20-dione <=> Progesterone. 5alpha-Pregnane-3,20-dione + NADP+ <=> Progesterone + NADPH + H+ (R02208, EC 1.3.1.22). Catalysed by 3-oxo-5-alpha-steroid 4-dehydrogenase 1: srd5a1; 3-oxo-5-alpha-steroid 4-dehydrogenase 2: srd5a2b, 116720123; 3-oxo-5-alpha-steroid 4-dehydrogenase 3 / polyprenol reductase: srd5a3.
- Prostaglandin H2 <=> Prostaglandin G2. Prostaglandin H2 + Acceptor + H2O <=> Prostaglandin G2 + Reduced acceptor (R00073, EC 1.14.99.1). Catalysed by prostaglandin-endoperoxide synthase 1: pdcl (116724919), ptgs1 (116730499); prostaglandin-endoperoxide synthase 2: ptgs2b (116726213).
- Prostaglandin G2 <=> Arachidonate. Arachidonate + 2 Oxygen <=> Prostaglandin G2 (R01590, EC 1.14.99.1). Catalysed by prostaglandin-endoperoxide synthase 1: pdcl, ptgs1; prostaglandin-endoperoxide synthase 2: ptgs2b.
- Arachidonate <=> Phosphatidylcholine. Phosphatidylcholine + H2O <=> 1-Acyl-sn-glycero-3-phosphocholine + Arachidonate (R01317, EC 3.1.1.4). Catalysed by secretory phospholipase A2: proca1, pla2g12b, 116719467, pla2g12a, pla2g3, 116724811, 116729816, 116730275, 116730276, pla2g10; phospholipase B1, membrane-associated: 116708506, 116733719, 116733821; cytosolic phospholipase A2: pla2g4ab, pla2g4c; calcium-independent phospholipase A2: pla2g6; HRAS-like suppressor 3: 116709479, 116714792, plaat1l, 116730392.
- Arachidonate <=> 12(S)-HPETE. Arachidonate + Oxygen <=> 12(S)-HPETE (R01596, EC 1.13.11.31). Catalysed by arachidonate 12-lipoxygenase: alox12 (116733267).
- 12(S)-HPETE <=> Hepoxilin A3 (R07039, EC 5.4.4.7). Catalysed by hydroperoxy icosatetraenoate dehydratase/isomerase: 116733716, 116733717.
- 12(S)-HPETE <=> Hepoxilin B3 (R07040, EC 5.4.4.7). Catalysed by hydroperoxy icosatetraenoate dehydratase/isomerase: 116733716, 116733717.
- Arachidonate <=> 14,15-EET. Arachidonate + Oxygen + NADPH + H+ <=> 14,15-EET + NADP+ + H2O (R07048, EC 1.14.14.1). Catalysed by cytochrome P450 family 2 subfamily J: 116725631, 116725632, 116725633, 116725634, 116725636, 116725637, 116725638, 116725642, 116725644.
- 14,15-EET <=> 14,15-DHET. 14,15-EET + H2O <=> 14,15-DHET (R07108, EC 3.3.2.10). Catalysed by soluble epoxide hydrolase / lipid-phosphate phosphatase: ephx2.
- Arachidonate <=> 11,12-EET. Arachidonate + Oxygen + NADPH + H+ <=> 11,12-EET + NADP+ + H2O (R07050, EC 1.14.14.1). Catalysed by cytochrome P450 family 2 subfamily J: 116725631, 116725632, 116725633, 116725634, 116725636, 116725637, 116725638, 116725642, 116725644.
- 11,12-EET <=> 11,12-DHET. 11,12-EET + H2O <=> 11,12-DHET (R07109, EC 3.3.2.10). Catalysed by soluble epoxide hydrolase / lipid-phosphate phosphatase: ephx2.
- Arachidonate <=> 8,9-EET. Arachidonate + Oxygen + NADPH + H+ <=> 8,9-EET + NADP+ + H2O (R07051, EC 1.14.14.1). Catalysed by cytochrome P450 family 2 subfamily J: 116725631, 116725632, 116725633, 116725634, 116725636, 116725637, 116725638, 116725642, 116725644.
- 8,9-EET <=> 8,9-DHET. 8,9-EET + H2O <=> 8,9-DHET (R07110, EC 3.3.2.10). Catalysed by soluble epoxide hydrolase / lipid-phosphate phosphatase: ephx2.
- Arachidonate <=> 5,6-EET. Arachidonate + Oxygen + NADPH + H+ <=> 5,6-EET + NADP+ + H2O (R07052, EC 1.14.14.1). Catalysed by cytochrome P450 family 2 subfamily J: 116725631, 116725632, 116725633, 116725634, 116725636, 116725637, 116725638, 116725642, 116725644.
- 5,6-EET <=> 5,6-DHET. 5,6-EET + H2O <=> 5,6-DHET (R07111, EC 3.3.2.10). Catalysed by soluble epoxide hydrolase / lipid-phosphate phosphatase: ephx2.
- Arachidonate <=> 8(S)-HPETE. Arachidonate + Oxygen <=> 8(S)-HPETE (R07053, EC 1.13.11.-). Catalysed by arachidonate 15-lipoxygenase (second type) / 8-lipoxygenase (S-type): 116719544, 116720456, 116720772, 116728488, 116729360.
- Prostaglandin H2 <=> Prostaglandin I2 (R02267, EC 5.3.99.4). Catalysed by prostacyclin synthase: 116710528, ptgis (116711125).
- Prostaglandin D2 <=> Prostaglandin H2. Prostaglandin H2 <=> Prostaglandin D2 (R02266, EC 5.3.99.2). Catalysed by prostaglandin-H2 D-isomerase: 116712316.
- Thromboxane A2 <=> Prostaglandin H2. Prostaglandin H2 <=> Thromboxane A2 (R02268, EC 5.3.99.5). Catalysed by thromboxane-A synthase: tbxas1 (116707702).
- Nicotinamide-beta-riboside <=> Nicotinamide. Nicotinamide-beta-riboside + Orthophosphate <=> Nicotinamide + alpha-D-Ribose 1-phosphate (R02294, EC 2.4.2.1). Catalysed by purine-nucleoside phosphorylase: pnp6, pnp4a, pnp4b, pnp5b, pnp5a.
- Nicotinamide-beta-riboside <=> Nicotinamide D-ribonucleotide. Nicotinamide D-ribonucleotide + H2O <=> Nicotinamide-beta-riboside + Orthophosphate (R02323, EC 3.1.3.5). Catalysed by 5'-nucleotidase: 116707950, 116709452, nt5c2a, nt5c2b, nt5c2l1, nt5m, nt5c1aa, nt5c1bb; 5'-nucleotidase: nt5e.
- Nicotinamide D-ribonucleotide <=> NAD+. NAD+ + H2O <=> AMP + Nicotinamide D-ribonucleotide (R00103, EC 3.6.1.22, 3.6.1.9). Catalysed by ectonucleotide pyrophosphatase/phosphodiesterase family member 1/3: 116730663, enpp1; NAD+ diphosphatase: nudt13, nudt12.
- Nicotinamide D-ribonucleotide <=> NAD+. ATP + Nicotinamide D-ribonucleotide <=> Diphosphate + NAD+ (R00137, EC 2.7.7.1, 2.7.7.18). Catalysed by nicotinamide mononucleotide adenylyltransferase: nmnat2, nmnat3, nmnat1.
- Nicotinamide D-ribonucleotide <=> Nicotinamide. Nicotinamide D-ribonucleotide + Diphosphate <=> Nicotinamide + 5-Phospho-alpha-D-ribose 1-diphosphate (R01271, EC 2.4.2.12). Catalysed by nicotinamide phosphoribosyltransferase: nampt2 (116710812), nampt1 (116737127).
- Nicotinamide-beta-riboside <=> Nicotinamide D-ribonucleotide. ATP + Nicotinamide-beta-riboside <=> ADP + Nicotinamide D-ribonucleotide (R02324, EC 2.7.1.22). Catalysed by nicotinamide/nicotinate riboside kinase: mibp2, 116721871, mibp, nmrk1.
- Bilirubin <=> Bilirubin beta-diglucuronide. 2 UDP-glucuronate + Bilirubin <=> 2 UDP + Bilirubin beta-diglucuronide (R02389, EC 2.4.1.17). Catalysed by glucuronosyltransferase: 116711688, 116718434, 116718435, 116718576, 116718577, 116718578, 116721466, 116723011, 116723012, 116725041, 116727614, 116728023, 116728024, 116729641, 116729642, 116730057, 116730058, 116730084, 116730085, 116730086, 116730088, 116730089, 116733009, 116733010, 116733011, 116733014.
- Bilirubin <=> Biliverdin. Bilirubin + NAD+ <=> Biliverdin + NADH + H+ (R02391, EC 1.3.1.24). Catalysed by biliverdin reductase: blvra (116721392).
- Bilirubin <=> Biliverdin. Bilirubin + NADP+ <=> Biliverdin + NADPH + H+ (R02393, EC 1.3.1.24). Catalysed by biliverdin reductase: blvra.
- Cysteamine <=> Hypotaurine. Cysteamine + Oxygen <=> Hypotaurine (R02467, EC 1.13.11.19). Catalysed by cysteamine dioxygenase: 116712955, 116713785, adoa (116727712).
- Deoxycytidine <=> Deoxyuridine. Deoxycytidine + H2O <=> Deoxyuridine + Ammonia (R02485, EC 3.5.4.5). Catalysed by cytidine deaminase: cdab, 116732449, 116732865; cytidine deaminase: cdadc1.
- Deoxyuridine <=> dUMP. ATP + Deoxyuridine <=> ADP + dUMP (R02099, EC 2.7.1.21). Catalysed by thymidine kinase: tk2, tk1.
- Deoxyuridine <=> dUMP. dUMP + H2O <=> Deoxyuridine + Orthophosphate (R02102, EC 3.1.3.5, 3.1.3.89). Catalysed by 5'-nucleotidase: 116707950, 116709452, nt5c2a, nt5c2b, nt5c2l1, nt5m, nt5c1aa, nt5c1bb; 5'-deoxynucleotidase: hddc2; 5'-nucleotidase: nt5e.
- Deoxyuridine <=> Uracil. Deoxyuridine + Orthophosphate <=> Uracil + 2-Deoxy-D-ribose 1-phosphate (R02484, EC 2.4.2.3, 2.4.2.4, 2.4.2.1). Catalysed by uridine phosphorylase: upp1, upp2; thymidine phosphorylase: tymp; purine-nucleoside phosphorylase: pnp6, pnp4a, pnp4b, pnp5b, pnp5a.
- (R)-Lactaldehyde <=> Methylglyoxal. (R)-Lactaldehyde + NAD+ <=> Methylglyoxal + NADH + H+ (R02527, EC 1.1.1.79). Catalysed by glyoxylate/hydroxypyruvate reductase: grhpra, grhprb.
- (R)-S-Lactoylglutathione <=> Methylglyoxal. (R)-S-Lactoylglutathione <=> Glutathione + Methylglyoxal (R02530, EC 4.4.1.5). Catalysed by lactoylglutathione lyase: glo1 (116719131).
- Prostaglandin F2alpha <=> Prostaglandin E2. Prostaglandin F2alpha + NADP+ <=> Prostaglandin E2 + NADPH + H+ (R02581, EC 1.1.1.184, 1.1.1.189). Catalysed by carbonyl reductase 1: 116713164, 116713166.
- Prostaglandin E2 <=> Prostaglandin H2. Prostaglandin H2 <=> Prostaglandin E2 (R02265, EC 5.3.99.3). Catalysed by microsomal prostaglandin-E synthase 2: ptgesl (116730432); microsomal prostaglandin-E synthase 1: ptges (116724878); cytosolic prostaglandin-E synthase: ptges3b (116724440), ptges3a (116726852).
- N-Trimethyl-2-aminoethylphosphonate <=> CMP-N-trimethyl-2-aminoethylphosphonate. CTP + N-Trimethyl-2-aminoethylphosphonate <=> Diphosphate + CMP-N-trimethyl-2-aminoethylphosphonate (R02590, EC 2.7.7.15). Catalysed by choline-phosphate cytidylyltransferase: pcyt1b, pcyt1aa, 116727953.
- CMP-N-trimethyl-2-aminoethylphosphonate <=> Diacylglyceryl-N-trimethyl-2-aminoethylphosphonate. CMP-N-trimethyl-2-aminoethylphosphonate + 1,2-Diacyl-sn-glycerol <=> CMP + Diacylglyceryl-N-trimethyl-2-aminoethylphosphonate (R04922, EC 2.7.8.2). Catalysed by diacylglycerol cholinephosphotransferase: chpt1; choline/ethanolamine phosphotransferase: cept1b.
- beta-D-Fructose 2,6-bisphosphate <=> beta-D-Fructose 6-phosphate. beta-D-Fructose 2,6-bisphosphate + H2O <=> beta-D-Fructose 6-phosphate + Orthophosphate (R02731, EC 3.1.3.46). Catalysed by 6-phosphofructo-2-kinase / fructose-2,6-biphosphatase 3: pfkfb3 (116736799); fructose-2,6-bisphosphatase: tigara (116708612), tigarb (116736896).
- beta-D-Fructose 6-phosphate <=> alpha-D-Glucose 6-phosphate. alpha-D-Glucose 6-phosphate <=> beta-D-Fructose 6-phosphate (R02740, EC 5.3.1.9). Catalysed by glucose-6-phosphate isomerase: gpib, gpia.
- 2-Deoxy-D-ribose 1-phosphate <=> 2-Deoxy-D-ribose 5-phosphate (R02749, EC 5.4.2.7). Catalysed by phosphoglucomutase / phosphopentomutase: pgm2.
- 2-Deoxy-D-ribose 5-phosphate <=> D-Glyceraldehyde 3-phosphate. 2-Deoxy-D-ribose 5-phosphate <=> D-Glyceraldehyde 3-phosphate + Acetaldehyde (R01066, EC 4.1.2.4). Catalysed by deoxyribose-phosphate aldolase: dera (116737089).
- 2-Deoxy-D-ribose 5-phosphate <=> Deoxyribose. 2-Deoxy-D-ribose 5-phosphate + ADP <=> Deoxyribose + ATP (R02750, EC 2.7.1.15). Catalysed by ribokinase: rbks.
- 3-Oxoacyl-[acyl-carrier protein] <=> (3R)-3-Hydroxyacyl-[acyl-carrier protein]. (3R)-3-Hydroxyacyl-[acyl-carrier protein] + NADP+ <=> 3-Oxoacyl-[acyl-carrier protein] + NADPH + H+ (R02767, EC 1.1.1.-). Catalysed by carbonyl reductase 4 / 3-oxoacyl-[acyl-carrier protein] reductase beta subunit: cbr4.
- (3R)-3-Hydroxyacyl-[acyl-carrier protein] <=> trans-2,3-Dehydroacyl-[acyl-carrier protein]. (3R)-3-Hydroxyacyl-[acyl-carrier protein] <=> trans-2,3-Dehydroacyl-[acyl-carrier protein] + H2O (R10208, EC 4.2.1.-). Catalysed by 3-hydroxyacyl-thioester dehydratase, animal type: htd2.
- P1,P4-Bis(5'-xanthosyl) tetraphosphate <=> XTP. P1,P4-Bis(5'-xanthosyl) tetraphosphate + H2O <=> XTP + Xanthosine 5'-phosphate (R02805, EC 3.6.1.17). Catalysed by bis(5'-nucleosidyl)-tetraphosphatase: nudt2.
- XTP <=> Xanthosine 5'-phosphate. XTP + H2O <=> Xanthosine 5'-phosphate + Diphosphate (R02720, EC 3.6.1.66). Catalysed by XTP/dITP diphosphohydrolase: itpa.
- 21-Deoxycortisol <=> Cortisol. 21-Deoxycortisol + [Reduced NADPH---hemoprotein reductase] + Oxygen <=> Cortisol + [Oxidized NADPH---hemoprotein reductase] + H2O (R02838, EC 1.14.14.16). Catalysed by steroid 21-monooxygenase: cyp21a2.
- 5-Hydroxyindoleacetaldehyde <=> Serotonin. Serotonin + H2O + Oxygen <=> 5-Hydroxyindoleacetaldehyde + Ammonia + Hydrogen peroxide (R02908, EC 1.4.3.4). Catalysed by monoamine oxidase: maoa, 116724916.
- Pantetheine <=> Pantetheine 4'-phosphate. ATP + Pantetheine <=> ADP + Pantetheine 4'-phosphate (R02971, EC 2.7.1.33). Catalysed by type II pantothenate kinase: pank2, pank1a.
- Leukotriene B4 <=> Leukotriene A4. Leukotriene A4 + H2O <=> Leukotriene B4 (R03057, EC 3.3.2.6). Catalysed by leukotriene-A4 hydrolase: lta4h (116736459).
- Leukotriene A4 <=> 5(S)-HPETE. 5(S)-HPETE <=> Leukotriene A4 + H2O (R03058, EC 1.13.11.34). Catalysed by arachidonate 5-lipoxygenase: alox5a (116712547).
- 5(S)-HPETE <=> Arachidonate. Arachidonate + Oxygen <=> 5(S)-HPETE (R01595, EC 1.13.11.34). Catalysed by arachidonate 5-lipoxygenase: alox5a.
- 5(S)-HPETE <=> 5(S)-HETE. 2 Glutathione + 5(S)-HPETE <=> Glutathione disulfide + 5(S)-HETE + H2O (R07034, EC 1.11.1.12). Catalysed by phospholipid-hydroperoxide glutathione peroxidase: 116722172, gpx4a.
- Leukotriene C4 <=> Leukotriene A4. Leukotriene A4 + Glutathione <=> Leukotriene C4 (R03059, EC 4.4.1.20). Catalysed by leukotriene-C4 synthase: ltc4s (116714057).
- 3-Mercaptolactate <=> Mercaptopyruvate. 3-Mercaptolactate + NAD+ <=> Mercaptopyruvate + NADH + H+ (R03104, EC 1.1.1.27). Catalysed by L-lactate dehydrogenase: ldha, ldhbb, ldhba.
